Aminobenzoate degradation in Veillonella atypica KON
Subsystem of AGORA2 Veillonella atypica KON, a genome-scale metabolic model of Veillonella atypica KON, version 2.01. It holds 4 reactions and 4 genes.

reaction | equation | compartment | EC | gene rule | PMID
4HBZCL: 4 hydroxybenzoate carboxy lyase phenol forming | 4-hydroxybenzoate + H+ <=> CO2 + Phenol | cytosol | - | VAHSUH02_RS06190 | -
4NTPPH2: 4-Nitrophenyl phosphate phosphohydrolase | 4-nitrophenyl phosphate(2-) + H2O => H+ + phosphate + 4-Hydroxynitrobenzene, p-Nitrophenol | cytosol | 3.1.3.1, 3.1.3.2, 3.1.3.41 | WP_005383035.1 | -
BZAMAH: Acylamide aminohydrolase | Benzamide + H2O => benzoate + Ammonium | cytosol | 3.5.1.4 | VAHSUH02_RS00725 | -
DHPGH: Dihydrophloroglucinol hydrolase | Dihydrophloroglucinol + H2O <=> 3-Hydroxy-5-oxohexanoate + H+ | cytosol | - | VAHSUH02_RS06670 | -

Genes: VAHSUH02_RS06190, WP_005383035.1, VAHSUH02_RS00725, VAHSUH02_RS06670